Pentose phosphate pathway in Megamonas funiformis == rupellensis (metagenomic species pangenome msp_0134)
Subsystem of Gut microbiome atlas model msp_0134, a genome-scale metabolic model of Megamonas funiformis == rupellensis (metagenomic species pangenome msp_0134). It holds 19 reactions.
The model file names no subsystems; reactions are grouped by the subsystem or pathway that their identifiers have in BiGG, VMH, KEGG or MetaCyc, so a group may be only a fragment of its pathway.

- ATP + D-Ribose -> ADP + ribose-5-phosphate in the cytosol. ATP:D-ribose 5-phosphotransferase (EC 2.7.1.15), no gene assigned.
- ATP + ribose-5-phosphate -> AMP + PRPP in the cytosol. ATP:D-ribose-5-phosphate pyrophosphotransferase (EC 2.7.6.1), no gene assigned.
- ribose-5-phosphate <-> D-Ribulose5-phosphate in the cytosol. D-Ribose-5-phosphate ketol-isomerase (EC 5.3.1.6), no gene assigned.
- NADP + 6-Phospho-D-gluconate <-> NADPH + CO2 + D-Ribulose5-phosphate in the cytosol. 6-Phospho-D-gluconate:NADP+ 2-oxidoreductase (decarboxylating) (EC 1.1.1.44), no gene assigned.
- D-Ribulose5-phosphate <-> D-Xylulose5-phosphate in the cytosol. D-Ribulose-5-phosphate 3-epimerase (EC 5.1.3.1), no gene assigned.
- Ribose 1-phosphate <-> ribose-5-phosphate in the cytosol. D-Ribose 1,5-phosphomutase (EC 5.4.2.2, 5.4.2.7), no gene assigned.
- NAD + beta-D-Glucose <-> NADH + H+ + Gluconolactone in the cytosol. beta-D-Glucose:NAD+ 1-oxoreductase (EC 1.1.1.47), no gene assigned.
- NADP + beta-D-Glucose <-> NADPH + H+ + Gluconolactone in the cytosol. beta-D-Glucose:NADP+ 1-oxoreductase (EC 1.1.1.47), no gene assigned.
- ATP + 2-keto-3-deoxygluconate -> ADP + 2-Keto-3-deoxy-6-phosphogluconate in the cytosol. ATP:2-dehydro-3-deoxy-D-gluconate 6-phosphotransferase (EC 2.7.1.45), no gene assigned.
- 2-Keto-3-deoxy-6-phosphogluconate <-> Pyruvate + Glyceraldehyde3-phosphate in the cytosol. 2-dehydro-3-deoxy-D-gluconate-6-phosphate (EC 4.1.2.14), no gene assigned.
- deoxyribose-5-phosphate <-> Acetaldehyde + Glyceraldehyde3-phosphate in the cytosol. 2-Deoxy-D-ribose-5-phosphate acetaldehyde-lyase (EC 4.1.2.4), no gene assigned.
- Glyceraldehyde3-phosphate + Sedoheptulose7-phosphate -> ribose-5-phosphate + D-Xylulose5-phosphate in the cytosol. Sedoheptulose-7-phosphate:D-glyceraldehyde-3-phosphate (EC 2.2.1.1), no gene assigned.
- Glyceraldehyde3-phosphate + Sedoheptulose7-phosphate <-> D-fructose-6-phosphate + D-Erythrose4-phosphate in the cytosol. Sedoheptulose-7-phosphate:D-glyceraldehyde-3-phosphate (EC 2.2.1.2), no gene assigned.
- ATP + GLCN -> ADP + 6-Phospho-D-gluconate in the cytosol. ATP:D-Gluconate 6-phosphotransferase (EC 2.7.1.12), no gene assigned.
- NADP + beta-D-Glucose 6-phosphate <-> NADPH + H+ + 6-phospho-D-glucono-1-5-lactone in the cytosol. beta-D-Glucose-6-phosphate:NADP+ 1-oxoreductase (EC 1.1.1.49), no gene assigned.
- H2O + 6-phospho-D-glucono-1-5-lactone -> H+ + 6-Phospho-D-gluconate in the cytosol. 6-Phospho-D-glucono-1,5-lactone lactonohydrolase (EC 3.1.1.31), no gene assigned.
- deoxyribose-1-phosphate <-> deoxyribose-5-phosphate in the cytosol. 2-Deoxy-D-ribose 1-phosphate 1,5-phosphomutase (EC 5.4.2.7), no gene assigned.
- ADP + deoxyribose-5-phosphate <-> ATP + Thyminose in the cytosol. Deoxyribokinase (EC 2.7.1.15), no gene assigned.
- ATP + Glycerate -> ADP + 2-Phospho-D-glycerate in the cytosol. glycerate kinase (EC 2.7.1.31), no gene assigned.